One subsystem of iML1515 (Training Subset) (meilerlab/ChemGIME), a genome-scale metabolic model of Escherichia coli str. K-12 substr. MG1655: 219 reactions and 4 genes (part 2 of 2).
The model file names no subsystems; reactions are grouped by the subsystem or pathway that their identifiers have in BiGG, VMH, KEGG or MetaCyc, so a group may be only a fragment of its pathway.

110. Citrate transport via diffusion (extracellular to periplasm)
   Citrate [extracellular space] ⇌ Citrate [periplasm]
   Genes: phoE or ompF or ompN or ompC

111. L-methionine transport via diffusion (extracellular to periplasm)
   L-Methionine [extracellular space] ⇌ L-Methionine [periplasm]
   Genes: phoE or ompF or ompN or ompC

112. Glucose 6-phosphate transport via diffusion (extracellular to periplasm)
   D-Glucose 6-phosphate [extracellular space] ⇌ D-Glucose 6-phosphate [periplasm]
   Genes: phoE or ompF or ompN or ompC

113. Sodium transport via diffusion (extracellular to periplasm)
   Sodium [extracellular space] ⇌ Sodium [periplasm]
   Genes: phoE or ompF or ompN or ompC

114. Nickel transport via diffusion (extracellular to periplasm)
   Nickel [extracellular space] ⇌ Nickel [periplasm]
   Genes: phoE or ompF or ompN or ompC

115. Nicotinic acid transport via diffusion (extracellular to periplasm)
   Nicotinate [extracellular space] ⇌ Nicotinate [periplasm]
   Genes: phoE or ompF or ompN or ompC

116. Ammonia transport via diffusion (extracellular to periplasm)
   Ammonium [extracellular space] ⇌ Ammonium [periplasm]
   Genes: ompN or ompC or phoE or ompF

117. Hydrogen peroxide transport via diffusion (external)
   Hydrogen peroxide [extracellular space] ⇌ Hydrogen peroxide [periplasm]
   Genes: phoE or ompF or ompN or ompC

118. Adenine transport via diffusion (extracellular to periplasm)
   Adenine [extracellular space] ⇌ Adenine [periplasm]
   Genes: phoE or ompF or ompN or ompC

119. Arsenite transport via diffusion (extracellular to periplasm)
   Arsenite [extracellular space] ⇌ Arsenite [periplasm]
   Genes: phoE or ompF or ompN or ompC

120. Agmatine transport via diffusion (extracellular to periplasm)
   Agmatine [extracellular space] ⇌ Agmatine [periplasm]
   Genes: phoE or ompF or ompN or ompC

121. L-alanine transport via diffusion (extracellular to periplasm)
   L-Alanine [extracellular space] ⇌ L-Alanine [periplasm]
   Genes: phoE or ompN or ompC or ompF

122. D-Alanine transport via diffusion (extracellular to periplasm)
   D-Alanine [extracellular space] ⇌ D-Alanine [periplasm]
   Genes: phoE or ompF or ompN or ompC

123. 2-O-alpha-mannosyl-D-glycerate transport via diffusion (extracellular to periplasm)
   2(alpha-D-Mannosyl)-D-glycerate [extracellular space] ⇌ 2(alpha-D-Mannosyl)-D-glycerate [periplasm]
   Genes: phoE or ompF or ompN or ompC

124. AMP transport via diffusion (extracellular to periplasm)
   AMP [extracellular space] ⇌ AMP [periplasm]
   Genes: ompC or phoE or ompF or ompN

125. L-arabinose transport via diffusion (extracellular to periplasm)
   L-Arabinose [extracellular space] ⇌ L-Arabinose [periplasm]
   Genes: phoE or ompF or ompN or ompC

126. L-arginine transport via diffusion (extracellular to periplasm)
   L-Arginine [extracellular space] ⇌ L-Arginine [periplasm]
   Genes: phoE or ompF or ompN or ompC

127. L-ascorbate transport via diffusion (extracellular to periplasm)
   L-Ascorbate [extracellular space] ⇌ L-Ascorbate [periplasm]
   Genes: phoE or ompF or ompN or ompC

128. D-glycerate transport via diffusion (extracellular to periplasm)
   (R)-Glycerate [extracellular space] ⇌ (R)-Glycerate [periplasm]
   Genes: phoE or ompF or ompN or ompC

129. Butyrate transport via diffusion (extracellular to periplasm)
   Butyrate (n-C4:0) [extracellular space] ⇌ Butyrate (n-C4:0) [periplasm]
   Genes: phoE or ompF or ompN or ompC

130. Choline transport via diffusion (extracellular to periplasm)
   Choline [extracellular space] ⇌ Choline [periplasm]
   Genes: phoE or ompF or ompN or ompC

131. S-methyl-L-methionine transport via diffusion (extracellular to periplasm)
   S-Methyl-L-methionine [extracellular space] ⇌ S-Methyl-L-methionine [periplasm]
   Genes: phoE or ompF or ompN or ompC

132. Magnesium (Mg+2) transport via diffusion (extracellular to periplasm)
   Magnesium [extracellular space] ⇌ Magnesium [periplasm]
   Genes: phoE or ompF or ompN or ompC

133. Zinc (Zn+2) transport via diffusion (extracellular to periplasm)
   Zinc [extracellular space] ⇌ Zinc [periplasm]
   Genes: phoE or ompF or ompN or ompC

134. Cadmium (Cd+2) transport via diffusion (extracellular to periplasm)
   Cadmium [extracellular space] ⇌ Cadmium [periplasm]
   Genes: phoE or ompF or ompN or ompC

135. CO2 transport via diffusion (extracellular to periplasm)
   CO2 [extracellular space] ⇌ CO2 [periplasm]
   Genes: phoE or ompF or ompN or ompC

136. Cobalt (Co+2) transport via diffusion (extracellular to periplasm)
   Co2+ [extracellular space] ⇌ Co2+ [periplasm]
   Genes: phoE or ompF or ompN or ompC

137. Deoxyinosine transport via diffusion (extracellular to periplasm)
   Deoxyinosine [extracellular space] ⇌ Deoxyinosine [periplasm]
   Genes: phoE or ompF or ompN or ompC

138. Dimethyl sulfide transport via diffusion (extracellular to periplasm)
   Dimethyl sulfide [extracellular space] ⇌ Dimethyl sulfide [periplasm]
   Genes: phoE or ompF or ompN or ompC

139. Cytosine transport via diffusion (extracellular to periplasm)
   Cytosine [extracellular space] ⇌ Cytosine [periplasm]
   Genes: phoE or ompF or ompN or ompC

140. Cyanate transport via diffusion (extracellular to periplasm)
   Cyanate [extracellular space] ⇌ Cyanate [periplasm]
   Genes: ompC or phoE or ompF or ompN

141. Xanthosine transport via diffusion (extracellular to periplasm)
   Xanthosine [extracellular space] ⇌ Xanthosine [periplasm]
   Genes: phoE or ompF or ompN or ompC

142. Cytidine transport via diffusion (extracellular to periplasm)
   Cytidine [extracellular space] ⇌ Cytidine [periplasm]
   Genes: phoE or ompF or ompN or ompC

143. LalaDgluMdapDala (pentapeptide) transport via diffusion (extracellular to periplasm)
   L-alanine-D-glutamate-meso-2,6-diaminoheptanedioate-D-alanine [extracellular space] ⇌ L-alanine-D-glutamate-meso-2,6-diaminoheptanedioate-D-alanine [periplasm]
   Genes: phoE or ompF or ompN or ompC

144. Dihydroxyacetone transport via diffusion (extracellular to periplasm)
   Dihydroxyacetone [extracellular space] ⇌ Dihydroxyacetone [periplasm]
   Genes: phoE or ompF or ompN or ompC

145. Decanoate transport via diffusion (extracellular to periplasm)
   Decanoate (n-C10:0) [extracellular space] ⇌ Decanoate (n-C10:0) [periplasm]
   Genes: phoE or ompF or ompN or ompC

146. Acetoacetate transport via diffusion (extracellular to periplasm)
   Acetoacetate [extracellular space] ⇌ Acetoacetate [periplasm]
   Genes: phoE or ompF or ompN or ompC

147. H2s transport via diffusion (extracellular to periplasm)
   Hydrogen sulfide [extracellular space] ⇌ Hydrogen sulfide [periplasm]
   Genes: ompN or ompC or phoE or ompF

148. Tyramine transport via diffusion (extracellular to periplasm)
   Tyramine [extracellular space] ⇌ Tyramine [periplasm]
   Genes: phoE or ompF or ompN or ompC

149. CMP transport via diffusion (extracellular to periplasm)
   CMP [extracellular space] ⇌ CMP [periplasm]
   Genes: phoE or ompF or ompN or ompC

150. XMP transport via diffusion (extracellular to periplasm)
   Xanthosine 5'-phosphate [extracellular space] ⇌ Xanthosine 5'-phosphate [periplasm]
   Genes: phoE or ompF or ompN or ompC

151. LalaDgluMdap (tripeptide) transport via diffusion (extracellular to periplasm)
   L-alanine-D-glutamate-meso-2,6-diaminoheptanedioate [extracellular space] ⇌ L-alanine-D-glutamate-meso-2,6-diaminoheptanedioate [periplasm]
   Genes: phoE or ompF or ompN or ompC

152. GlcNAc-anhMurNAc transport via diffusion (extracellular to periplasm)
   N-Acetyl-D-glucosamine(anhydrous)N-Acetylmuramic acid [extracellular space] ⇌ N-Acetyl-D-glucosamine(anhydrous)N-Acetylmuramic acid [periplasm]
   Genes: phoE or ompF or ompN or ompC

153. Formaldehyde transport via diffusion (extracellular to periplasm)
   Formaldehyde [extracellular space] ⇌ Formaldehyde [periplasm]
   Genes: phoE or ompF or ompN or ompC

154. Chloride (Cl-1) transport via diffusion (extracellular to periplasm)
   Chloride [extracellular space] ⇌ Chloride [periplasm]
   Genes: phoE or ompF or ompN or ompC

155. D-cysteine transport via diffusion (extracellular to periplasm)
   D-Cysteine [extracellular space] ⇌ D-Cysteine [periplasm]
   Genes: phoE or ompF or ompN or ompC

156. GMP transport via diffusion (extracellular to periplasm)
   GMP [extracellular space] ⇌ GMP [periplasm]
   Genes: ompC or phoE or ompF or ompN

157. IMP transport via diffusion (extracellular to periplasm)
   IMP [extracellular space] ⇌ IMP [periplasm]
   Genes: phoE or ompF or ompN or ompC

158. Glycerophoglycerol transport via diffusion (extracellular to periplasm)
   Glycerophosphoglycerol [extracellular space] ⇌ Glycerophosphoglycerol [periplasm]
   Genes: phoE or ompF or ompN or ompC

159. Glycero-3-phosphoethanolamine transport via diffusion (extracellular to periplasm)
   Sn-Glycero-3-phosphoethanolamine [extracellular space] ⇌ Sn-Glycero-3-phosphoethanolamine [periplasm]
   Genes: ompF or ompN or ompC or phoE

160. UMP transport via diffusion (extracellular to periplasm)
   UMP [extracellular space] ⇌ UMP [periplasm]
   Genes: ompF or ompN or ompC or phoE

161. D-glucose 1-phosphate transport via diffusion
   D-Glucose 1-phosphate [extracellular space] ⇌ D-Glucose 1-phosphate [periplasm]
   Genes: phoE or ompF or ompN or ompC

162. D-galactose 1-phosphate transport via diffusion (extracellular to periplasm)
   Alpha-D-Galactose 1-phosphate [extracellular space] ⇌ Alpha-D-Galactose 1-phosphate [periplasm]
   Genes: phoE or ompF or ompN or ompC

163. Superoxide anion transport via diffusion (extracellular to periplasm)
   Superoxide anion [extracellular space] ⇌ Superoxide anion [periplasm]
   Genes: ompN or ompC or phoE or ompF

164. L-homoserine transport via diffusion (extracellular to periplasm)
   L-Homoserine [extracellular space] ⇌ L-Homoserine [periplasm]
   Genes: phoE or ompF or ompN or ompC

165. DAMP transport via diffusion (extracellular to periplasm)
   DAMP [extracellular space] ⇌ DAMP [periplasm]
   Genes: phoE or ompF or ompN or ompC

166. DCMP transport via diffusion (extracellular to periplasm)
   DCMP [extracellular space] ⇌ DCMP [periplasm]
   Genes: phoE or ompF or ompN or ompC

167. DGMP transport via diffusion (extracellular to periplasm)
   DGMP [extracellular space] ⇌ DGMP [periplasm]
   Genes: phoE or ompF or ompN or ompC

168. O-Acetyl-L-serine transport via diffusion (extracellular to periplasm)
   O-Acetyl-L-serine [extracellular space] ⇌ O-Acetyl-L-serine [periplasm]
   Genes: ompN or ompC or phoE or ompF

169. D-alanyl-D-alanine (DalaDala) transport via diffusion (extracellular to periplasm)
   D-Alanyl-D-alanine [extracellular space] ⇌ D-Alanyl-D-alanine [periplasm]
   Genes: phoE or ompF or ompN or ompC

170. Malate transport via diffusion (extracellular to periplasm)
   L-Malate [extracellular space] ⇌ L-Malate [periplasm]
   Genes: phoE or ompF or ompN or ompC

171. Nitrate transport via diffusion (extracellular to periplasm)
   Nitrate [extracellular space] ⇌ Nitrate [periplasm]
   Genes: ompN or phoE or ompF or ompC

172. Ribose transport via diffusion (extracellular to periplasm)
   D-Ribose [extracellular space] ⇌ D-Ribose [periplasm]
   Genes: phoE or ompF or ompN or ompC

173. Thiamine transport via diffusion (extracellular to periplasm)
   Thiamin [extracellular space] ⇌ Thiamin [periplasm]
   Genes: phoE or ompF or ompN or ompC

174. L-xylulose transport via diffusion (extracellular to periplasm)
   L-Xylulose [extracellular space] ⇌ L-Xylulose [periplasm]
   Genes: phoE or ompF or ompN or ompC

175. Allose transport via diffusion (extracellular to periplasm)
   D-Allose [extracellular space] ⇌ D-Allose [periplasm]
   Genes: ompF or phoE or ompN or ompC

176. L-proline transport via diffusion (extracellular to periplasm)
   L-Proline [extracellular space] ⇌ L-Proline [periplasm]
   Genes: ompN or ompC or phoE or ompF

177. 2,3-diaminopropionate transport via diffusion
   2,3-diaminopropionate [extracellular space] ⇌ 2,3-diaminopropionate [periplasm]
   Genes: phoE or ompF or ompN or ompC

178. Guanosine transport via diffusion (extracellular to periplasm)
   Guanosine [extracellular space] ⇌ Guanosine [periplasm]
   Genes: phoE or ompF or ompN or ompC

179. D-sorbitol transport via diffusion (extracellular to periplasm)
   D-Sorbitol [extracellular space] ⇌ D-Sorbitol [periplasm]
   Genes: phoE or ompF or ompN or ompC

180. Formate transport via diffusion (extracellular to periplasm)
   Formate [extracellular space] ⇌ Formate [periplasm]
   Genes: phoE or ompF or ompN or ompC

181. Alpha-ketoglutarate transport via diffusion (extracellular to periplasm)
   2-Oxoglutarate [extracellular space] ⇌ 2-Oxoglutarate [periplasm]
   Genes: phoE or ompF or ompN or ompC

182. Allantoin transport via diffusion (extracellular to periplasm)
   Allantoin [extracellular space] ⇌ Allantoin [periplasm]
   Genes: phoE or ompF or ompN or ompC

183. L-asparagine transport via diffusion (extracellular to periplasm)
   L-Asparagine [extracellular space] ⇌ L-Asparagine [periplasm]
   Genes: phoE or ompF or ompN or ompC

184. Propanal transport via diffusion (extracellular to periplasm)
   Propanal [extracellular space] ⇌ Propanal [periplasm]
   Genes: phoE or ompF or ompN or ompC

185. Calcium (Ca+2) transport via diffusion (extracellular to periplasm), EC 3.6.3.8
   Calcium [extracellular space] ⇌ Calcium [periplasm]
   Genes: phoE or ompF or ompN or ompC

186. Copper (Cu+1) transport via diffusion (extracellular to periplasm)
   Cu+ [extracellular space] ⇌ Cu+ [periplasm]
   Genes: phoE or ompF or ompN or ompC

187. L-Prolinylglycine transport via diffusion (extracellular to periplasm)
   L-Prolinylglycine [extracellular space] ⇌ L-Prolinylglycine [periplasm]
   Genes: phoE or ompF or ompN or ompC

188. Fructose 6-phosphate transport via diffusion (extracellular to periplasm)
   D-Fructose 6-phosphate [extracellular space] ⇌ D-Fructose 6-phosphate [periplasm]
   Genes: phoE or ompF or ompN or ompC

189. D-glucosamine 6-phosphate transport via diffusion (extracellular to periplasm)
   D-Glucosamine 6-phosphate [extracellular space] ⇌ D-Glucosamine 6-phosphate [periplasm]
   Genes: phoE or ompF or ompN or ompC

190. L-Cysteinylglycine transport via diffusion (extracellular to periplasm)
   Cys Gly [extracellular space] ⇌ Cys Gly [periplasm]
   Genes: phoE or ompF or ompN or ompC

191. Glutathione (ox) transport via diffusion (extracellular to periplasm)
   Oxidized glutathione [extracellular space] ⇌ Oxidized glutathione [periplasm]
   Genes: phoE or ompF or ompN or ompC

192. L-galactonate transport via diffusion (extracellular to periplasm)
   L-Galactonate [extracellular space] ⇌ L-Galactonate [periplasm]
   Genes: ompC or ompN or ompF or phoE

193. D-Malate transport via diffusion (extracellular to periplasm)
   D-Malate [extracellular space] ⇌ D-Malate [periplasm]
   Genes: ompN or ompC or phoE or ompF

194. Orotate transport via diffusion (extracellular to periplasm)
   Orotate [extracellular space] ⇌ Orotate [periplasm]
   Genes: ompN or ompF or ompC or phoE

195. 5-Dehydro-D-gluconate transport via diffusion (extracellular to periplasm)
   5-Dehydro-D-gluconate [extracellular space] ⇌ 5-Dehydro-D-gluconate [periplasm]
   Genes: ompN or phoE or ompF or ompC

196. Tungstate transport via diffusion (extracellular to periplasm)
   Tungstate [extracellular space] ⇌ Tungstate [periplasm]
   Genes: ompF or ompC or ompN or phoE

197. Propionate transport via diffusion
   Propionate (n-C3:0) [extracellular space] ⇌ Propionate (n-C3:0) [periplasm]
   Genes: phoE or ompN or ompF or ompC

198. Psicoselysine transporter via diffusion (extracellular)
   Psicoselysine [extracellular space] ⇌ Psicoselysine [periplasm]
   Genes: ompF or ompC or ompN or phoE

199. 3-hydroxypropionate transport via diffusion (extracellular to periplasm)
   3-Hydroxypropanoate [extracellular space] ⇌ 3-Hydroxypropanoate [periplasm]
   Genes: ompN or ompF or ompC or phoE

200. Minocycline transport via diffusion (extracellular to periplasm)
   Minocycline [extracellular space] ⇌ Minocycline [periplasm]
   Genes: ompN or phoE or ompF or ompC

201. Doxorubicin transport via diffusion (extracellular to periplasm)
   Doxorubicin [extracellular space] ⇌ Doxorubicin [periplasm]
   Genes: ompF or ompC or ompN or phoE

202. Selenate transport via diffusion (extracellular to periplasm)
   Selenate [extracellular space] ⇌ Selenate [periplasm]
   Genes: ompN or ompF or ompC or phoE

203. Methanol transport via diffusion (extracellular to periplasm)
   Methanol [extracellular space] ⇌ Methanol [periplasm]
   Genes: ompF or ompN or ompC or phoE

204. Tetracycline transport via diffusion (extracellular to periplasm)
   Tetracycline [extracellular space] ⇌ Tetracycline [periplasm]
   Genes: ompF or phoE or ompN or ompC

205. Chloramphenicol transport via diffusion (extracellular to periplasm)
   Chloramphenicol [extracellular space] ⇌ Chloramphenicol [periplasm]
   Genes: ompC or ompF or ompN or phoE

206. L-alanyl-L-glutamate transport via diffusion (extracellular to periplasm)
   L-alanine-L-glutamate [extracellular space] ⇌ L-alanine-L-glutamate [periplasm]
   Genes: ompN or phoE or ompF or ompC

207. Selenite transport via diffusion (extracellular to periplasm)
   Selenite [extracellular space] ⇌ Selenite [periplasm]
   Genes: ompN or ompF or ompC or phoE

208. Biotin transport via diffusion (extracellular to periplasm)
   Biotin [extracellular space] ⇌ Biotin [periplasm]
   Genes: ompC or ompN or phoE or ompF

209. Arbutin transport via diffusion (extracellular to periplasm)
   Arbutin [extracellular space] → Arbutin [periplasm]
   Genes: ompC or ompF or ompN or phoE

210. Pyridoxal transport via diffusion (extracellular)
   Pyridoxal [extracellular space] ⇌ Pyridoxal [periplasm]
   Genes: ompC or ompF or ompN or phoE

211. Pyridoxine transport via diffusion (extracellular)
   Pyridoxine [extracellular space] ⇌ Pyridoxine [periplasm]
   Genes: ompC or ompF or ompN or phoE

212. D-xylonate transport via diffusion (extracellular)
   D-Xylonate [extracellular space] ⇌ D-Xylonate [periplasm]
   Genes: ompN or ompF or ompC

213. Pyridoxamine transport via diffusion (extracellular)
   Pyridoxamine [extracellular space] ⇌ Pyridoxamine [periplasm]
   Genes: ompC or ompF or ompN or phoE

214. Pseudouridine transport via diffusion (extracellular to periplasm)
   Pseudouridine [extracellular space] ⇌ Pseudouridine [periplasm]
   Genes: ompF or ompN or ompC or phoE

215. Cellobiose transport transport via diffusion extracellular to periplasm
   Cellobiose [extracellular space] ⇌ Cellobiose [periplasm]
   Genes: phoE or ompN or ompF or ompC

216. Uric acid transport
   Urate [extracellular space] ⇌ Urate [periplasm]
   Genes: ompC or phoE or ompF or ompN

217. Fluoride transport via diffusion
   Fluoride [periplasm] ⇌ Fluoride [extracellular space]
   Genes: phoE or ompF or ompC or ompN

218. L cystine transport via diffusion extracellular to periplasm
   L Cystine [extracellular space] ⇌ L Cystine [periplasm]
   Genes: ompF or phoE or ompN or ompC

219. Quinate transport via diffusion (extracellular to periplasm)
   Quinate [extracellular space] ⇌ Quinate [periplasm]
   Genes: ompC or ompN or phoE or ompF

Subsystem: Transport, Outer Membrane Porin